Cofactor and Prosthetic Group Biosynthesis in an organism or community that the file does not name
Subsystem of SRR9205884.asm1 (Gibbons-Lab/2021_microbiome_course_data), a genome-scale metabolic model of an organism or community that the file does not name. It holds 128 reactions and 113 genes.
The model file names no subsystems; reactions are grouped by the subsystem or pathway that their identifiers have in BiGG, VMH, KEGG or MetaCyc, so a group may be only a fragment of its pathway.

- Chorismate + L-Glutamine → 4-amino-4-deoxychorismate + L-Glutamate in the cytosol. 4-amino-4-deoxychorismate synthase (EC 2.6.1.85), encoded by k141_10_2 or k141_17_79 or k141_17_80 or (k141_10_2 and k141_17_80) or (k141_17_79 and k141_17_80).
- 4-amino-4-deoxychorismate → 4-Aminobenzoate + H+ + Pyruvate in the cytosol. 4-aminobenzoate synthase (EC 4.1.3.38), encoded by k141_10_2.
- 4-Aminobenzoate + 6-hydroxymethyl-dihydropterin pyrophosphate → Dihydropteroate + Diphosphate in the cytosol. Dihydropteroate synthase (EC 2.5.1.15), encoded by k141_38_200.
- ATP + Dihydropteroate + L-Glutamate → ADP + 7,8-Dihydrofolate + H+ + Phosphate in the cytosol. Dihydrofolate synthase (EC 6.3.2.12, 6.3.2.17), encoded by k141_49_95.
- 7,8-Dihydrofolate + H+ + NADPH ⇌ NADP+ + 5,6,7,8-Tetrahydrofolate in the cytosol. Dihydrofolate reductase (EC 1.5.1.3), encoded by k141_5_26 or k141_63_156 or k141_63_157.
- Glyceraldehyde 3-phosphate + H+ + Pyruvate → CO2 + 1-deoxy-D-xylulose 5-phosphate in the cytosol. 1-deoxy-D-xylulose 5-phosphate synthase (EC 2.2.1.7), encoded by k141_30_112 or k141_50_375.
- 1-deoxy-D-xylulose 5-phosphate + H+ + NADPH → 2-C-methyl-D-erythritol 4-phosphate + NADP+ in the cytosol. 1-deoxy-D-xylulose reductoisomerase (EC 1.1.1.267), encoded by k141_63_190.
- 2-C-methyl-D-erythritol 4-phosphate + CTP + H+ → 4-(cytidine 5'-diphospho)-2-C-methyl-D-erythritol + Diphosphate in the cytosol. 2-C-methyl-D-erythritol 4-phosphate cytidylyltransferase (EC 2.7.7.60), encoded by k141_54_120 or k141_8_7.
- 4-(cytidine 5'-diphospho)-2-C-methyl-D-erythritol + ATP → 2-phospho-4-(cytidine 5'-diphospho)-2-C-methyl-D-erythritol + ADP + H+ in the cytosol. 4-(cytidine 5'-diphospho)-2-C-methyl-D-erythritol kinase (EC 2.7.1.148), encoded by k141_17_12.
- 2-phospho-4-(cytidine 5'-diphospho)-2-C-methyl-D-erythritol → 2-C-methyl-D-erythritol 2,4-cyclodiphosphate + CMP in the cytosol. 2-C-methyl-D-erythritol 2,4-cyclodiphosphate synthase (EC 4.6.1.12), encoded by k141_54_120.
- 2-C-methyl-D-erythritol 2,4-cyclodiphosphate + NADH → 1-hydroxy-2-methyl-2-(E)-butenyl 4-diphosphate + H2O + NAD+ in the cytosol. 2C-methyl-D-erythritol 2,4 cyclodiphosphate dehydratase, encoded by k141_45_31.
- 1-hydroxy-2-methyl-2-(E)-butenyl 4-diphosphate + H+ + NADH → Dimethylallyl diphosphate + H2O + NAD+ in the cytosol. 1-hydroxy-2-methyl-2-(E)-butenyl 4-diphosphate reductase (dmpp) (EC 1.17.1.2), encoded by k141_48_67 or k141_63_144.
- Dimethylallyl diphosphate + Isopentenyl diphosphate → Geranyl diphosphate + Diphosphate in the cytosol. Dimethylallyltranstransferase (EC 2.5.1.1), encoded by k141_28_17 or k141_63_147.
- Geranyl diphosphate + Isopentenyl diphosphate → Farnesyl diphosphate + Diphosphate in the cytosol. Geranyltranstransferase (EC 2.5.1.10), encoded by k141_28_17 or k141_50_46 or k141_63_147.
- Farnesyl diphosphate + 5 Isopentenyl diphosphate → All-trans-Octaprenyl diphosphate + 5 Diphosphate in the cytosol. Octaprenyl pyrophosphate synthase (EC 2.5.1.90), encoded by k141_28_17.
- 1,4-Dihydroxy-2-naphthoate + H+ + All-trans-Octaprenyl diphosphate → 2-Demethylmenaquinol 8 + CO2 + Diphosphate in the cytosol. 1,4-dihydroxy-2-naphthoate octaprenyltransferase (EC 2.5.1.74), encoded by k141_63_179.
- 2-Demethylmenaquinol 8 + S-Adenosyl-L-methionine → S-Adenosyl-L-homocysteine + H+ + Menaquinol 8 in the cytosol. S-adenosylmethione:2-demthylmenaquinole methyltransferase (menaquinone 8) (EC 2.1.1.163), encoded by k141_50_414.
- Farnesyl diphosphate + 8 Isopentenyl diphosphate + H+ → 8 Diphosphate + Undecaprenyl diphosphate in the cytosol. Undecaprenyl diphosphate synthase (EC 2.5.1.31), encoded by k141_50_46 or (k141_28_17 and k141_50_46).
- 1-hydroxy-2-methyl-2-(E)-butenyl 4-diphosphate + H+ + NADH → H2O + Isopentenyl diphosphate + NAD+ in the cytosol. 1-hydroxy-2-methyl-2-(E)-butenyl 4-diphosphate reductase (ipdp) (EC 1.17.1.2), encoded by k141_48_67 or k141_63_144.
- 1-deoxy-D-xylulose 5-phosphate + NAD+ + O-Phospho-4-hydroxy-L-threonine → CO2 + 2 H2O + H+ + NADH + Pyridoxine 5'-phosphate + Phosphate in the cytosol. Pyridoxine 5'-phosphate synthase, encoded by k141_48_32 or k141_8_2 or (k141_48_32 and k141_8_2).
- O2 + Pyridoxine 5'-phosphate → Hydrogen peroxide + Pyridoxal 5'-phosphate in the cytosol. Pyridoxine 5'-phosphate oxidase (EC 1.4.3.5), encoded by k141_43_56.
- D-Alanine + Pyridoxal 5'-phosphate → Pyridoxamine 5'-phosphate + Pyruvate in the cytosol. D-alanine transaminase, encoded by k141_25_90.
- H2O + Pyridoxamine 5'-phosphate → Phosphate + Pyridoxamine in the cytosol. Hypothetical enyme (EC 3.1.3.74), no gene assigned.
- ATP + Pyridoxamine → ADP + H+ + Pyridoxamine 5'-phosphate in the cytosol. Pyridoxamine kinase (EC 2.7.1.35), encoded by k141_63_283.
- H2O + O2 + Pyridoxamine 5'-phosphate → Hydrogen peroxide + Ammonium + Pyridoxal 5'-phosphate in the cytosol. Pyridoxamine 5'-phosphate oxidase (EC 1.4.3.5), encoded by k141_43_56.
- L-Alanine + Pyridoxal 5'-phosphate → Pyridoxamine 5'-phosphate + Pyruvate in the cytosol. Alanine transaminase, encoded by k141_25_90.
- H2O + Pyridoxal 5'-phosphate → Phosphate + Pyridoxal in the cytosol. Pyridoxal 5-phosphate phosphatase (EC 3.1.3.74), encoded by k141_18_36.
- H2O + Pyridoxine 5'-phosphate → Phosphate + Pyridoxine in the cytosol. Pyridoxine 5-phosphate phosphatase (EC 3.1.3.74), encoded by k141_18_36.
- ATP + Pyridoxine → ADP + H+ + Pyridoxine 5'-phosphate in the cytosol. Pyridoxine kinase (EC 2.7.1.35), encoded by k141_63_283.
- ATP + L-Cysteine + 1-deoxy-D-xylulose 5-phosphate + L-Tyrosine → 4-Hydroxy-benzyl alcohol + 4-Methyl-5-(2-phosphoethyl)-thiazole + L-Alanine + AMP + CO2 + H2O + H+ + Diphosphate in the cytosol. Thiazole phosphate synthesis, encoded by k141_38_33 or k141_63_22 or k141_70_33 or k141_70_37 or (k141_38_33 and k141_70_33) or (k141_70_33 and k141_70_34 and k141_70_37) or (k141_70_33 and k141_70_34 and k141_70_37 and k141_70_39) or (k141_70_33 and k141_70_34 and k141_70_37 and k141_8_6).
- 2-Methyl-4-amino-5-hydroxymethylpyrimidine diphosphate + 4-Methyl-5-(2-phosphoethyl)-thiazole + H+ → Diphosphate + Thiamin monophosphate in the cytosol. Thiamine-phosphate diphosphorylase (EC 2.5.1.3), encoded by k141_10_20 or k141_70_38.
- ATP + Thiamin monophosphate → ADP + Thiamine diphosphate in the cytosol. Thiamine-phosphate kinase (EC 2.7.4.16), encoded by k141_58_5.
- 2-Oxoglutarate + H+ + Thiamine diphosphate → CO2 + Succinate semialdehyde-thiamin diphosphate anion in the cytosol. 2-oxoglutarate decarboxylase (EC 4.1.1.71), encoded by k141_25_253.
- Isochorismate + Succinate semialdehyde-thiamin diphosphate anion → 2-Succinyl-6-hydroxy-2,4-cyclohexadiene-1-carboxylate + Pyruvate + Thiamine diphosphate in the cytosol. 2-succinyl-6-hydroxy-2,4-cyclohexadiene 1-carboxylate synthase, encoded by k141_25_253.
- 2-Succinyl-6-hydroxy-2,4-cyclohexadiene-1-carboxylate → H2O + O-Succinylbenzoate in the cytosol. O-succinylbenzoate-CoA synthase (EC 4.2.1.113), no gene assigned.
- ATP + CoA + O-Succinylbenzoate → AMP + Diphosphate + O-Succinylbenzoyl-CoA in the cytosol. O-succinylbenzoate-CoA ligase (EC 6.2.1.26), encoded by k141_23_50 or k141_43_77.
- H+ + O-Succinylbenzoyl-CoA → 1,4-dihydroxy-2-napthoyl-CoA + H2O in the cytosol. 1,4-dihydroxy-2-napthoyl-CoA synthase, encoded by k141_25_251.
- 1,4-dihydroxy-2-napthoyl-CoA + H2O → CoA + 1,4-Dihydroxy-2-naphthoate + H+ in the cytosol. 1,4-dihydroxy-2-napthoyl-CoA thioesterase, encoded by k141_25_255.
- O-Succinylbenzoyl-CoA → CoA + 1,4-Dihydroxy-2-naphthoate in the cytosol. Naphthoate synthase (EC 4.1.3.36), encoded by k141_25_251.
- H2O + Thiamine diphosphate → H+ + Phosphate + Thiamin monophosphate in the cytosol. Thiamin pyrophosphatase (EC 3.6.1.-, 3.6.1.15), encoded by k141_36_39.
- L-Alanine + H+ + Pimeloyl-CoA ⇌ 8-Amino-7-oxononanoate + CO2 + CoA in the cytosol. 8-amino-7-oxononanoate synthase (EC 2.3.1.47), encoded by k141_19_211 or k141_49_109 or k141_62_51 or k141_70_160.
- 8-Amino-7-oxononanoate + S-Adenosyl-L-methionine ⇌ S-Adenosyl-4-methylthio-2-oxobutanoate + 7,8-Diaminononanoate in the cytosol. Adenosylmethionine-8-amino-7-oxononanoate transaminase (EC 2.6.1.62), encoded by k141_62_52.
- ATP + CO2 + 7,8-Diaminononanoate → ADP + Dethiobiotin + 3 H+ + Phosphate in the cytosol. Dethiobiotin synthase (EC 6.3.3.3), encoded by k141_62_49.
- L-Cysteine + Dethiobiotin ⇌ L-Alanine + Biotin + 2 H+ in the cytosol. Biotin synthase (ala-L producing), encoded by k141_62_52.
- Dethiobiotin + 2 Sulfur ⇌ Biotin + Hydrogen sulfide in the cytosol. Biotin synthase (EC 2.8.1.6), encoded by k141_62_52.
- S-Adenosyl-L-methionine + Dethiobiotin + Sulfur → Biotin + 5'-Deoxyadenosine + H+ + L-Methionine in the cytosol. Biotin synthase (EC 2.8.1.6), encoded by k141_62_52.
- 5'-Deoxyadenosine + H2O → 5'-deoxyribose + Adenine in the cytosol. 5'-deoxyadenosine nuclosidase, no gene assigned.
- 2 S-Adenosyl-L-methionine + Dethiobiotin + Sulfur → Biotin + 2 5'-Deoxyadenosine + 2 L-Methionine in the cytosol. DTBTST, encoded by k141_62_52.
- ATP + L-Glutamate + TRNA (Glu) → AMP + L-Glutamyl-tRNA(Glu) + Diphosphate in the cytosol. Glutamyl-tRNA synthetase (EC 6.1.1.17, 6.1.1.24), encoded by k141_30_73 or k141_49_22.
- L-Glutamyl-tRNA(Glu) + H+ + NADPH → L-Glutamate 1-semialdehyde + NADP+ + TRNA (Glu) in the cytosol. Glutamyl-tRNA reductase (EC 1.2.1.70), no gene assigned.
- L-Glutamate 1-semialdehyde ⇌ 5-Amino-4-oxopentanoate in the cytosol. Glutamate-1-semialdehyde aminotransferase (EC 5.4.3.8), encoded by k141_55_10.
- 2 5-Amino-4-oxopentanoate → 2 H2O + H+ + Porphobilinogen in the cytosol. Porphobilinogen synthase (EC 4.2.1.24), no gene assigned.
- H2O + 4 Porphobilinogen → Hydroxymethylbilane + 4 Ammonium in the cytosol. Hydroxymethylbilane synthase (EC 2.5.1.61, 4.3.1.8), no gene assigned.
- Hydroxymethylbilane → H2O + Uroporphyrinogen III in the cytosol. Uroporphyrinogen-III synthase (EC 4.2.1.75), encoded by k141_70_47.
- 2 S-Adenosyl-L-methionine + Uroporphyrinogen III → 2 S-Adenosyl-L-homocysteine + Dihydrosirohydrochlorin + H+ in the cytosol. Uroporphyrinogen methyltransferase (EC 2.1.1.107), encoded by k141_70_47.
- Dihydrosirohydrochlorin + NAD+ → H+ + NADH + Sirohydrochlorin in the cytosol. Sirohydrochlorin dehydrogenase (NAD) (EC 1.3.1.76), encoded by k141_70_47.
- Fe2+ + Sirohydrochlorin → 3 H+ + Siroheme in the cytosol. Sirohydrochlorin ferrochelatase (EC 4.99.1.4), encoded by k141_70_47.
- 4 H+ + Uroporphyrinogen III → 4 CO2 + Coproporphyrinogen III in the cytosol. Uroporphyrinogen decarboxylase (uroporphyrinogen III) (EC 4.1.1.37), no gene assigned.
- Coproporphyrinogen III + 2 H+ + O2 → 2 CO2 + 2 H2O + Protoporphyrinogen IX in the cytosol. Coproporphyrinogen oxidase (O2 required) (EC 1.3.3.3), encoded by k141_19_127 or k141_63_45.
- 1.5 O2 + Protoporphyrinogen IX → 3 H2O + Protoporphyrin in the cytosol. Protoporphyrinogen oxidase (aerobic) (EC 1.3.3.4), encoded by k141_50_49.
- Fe2+ + Protoporphyrin → 2 H+ + Protoheme in the cytosol. Ferrochelatase (EC 4.99.1.1), encoded by k141_25_78.
- 2 S-Adenosyl-L-methionine + Coproporphyrinogen III → 2 CO2 + 2 5'-Deoxyadenosine + 2 L-Methionine + Protoporphyrinogen IX in the cytosol. Oxygen Independent coproporphyrinogen-III oxidase (EC 1.3.98.3, 1.3.99.22), encoded by k141_19_127 or k141_19_167 or k141_63_45.
- L-Glutamate + 2-Oxo-3-hydroxy-4-phosphobutanoate ⇌ 2-Oxoglutarate + O-Phospho-4-hydroxy-L-threonine in the cytosol. O-Phospho-4-hydroxy-L-threonine:2-oxoglutarate aminotransferase (EC 2.6.1.52), encoded by k141_19_253.
- 2-Oxoglutarate + H+ + Isochorismate → 2-succinyl-5-enolpyruvyl-6-hydroxy-3-cyclohexene-1-carboxylate + CO2 in the cytosol. 2-succinyl-5-enolpyruvyl-6-hydroxy-3-cyclohexene-1-carboxylate synthase (EC 2.2.1.9), encoded by k141_25_253.
- 2-succinyl-5-enolpyruvyl-6-hydroxy-3-cyclohexene-1-carboxylate → 2-Succinyl-6-hydroxy-2,4-cyclohexadiene-1-carboxylate + Pyruvate in the cytosol. 2-succinyl-6-hydroxy-2,4-cyclohexadiene 1-carboxylate synthase (EC 4.2.99.20), encoded by k141_25_253.
- H2O + O-Phospho-4-hydroxy-L-threonine → 4-Hydroxy-L-threonine + Phosphate in the cytosol. 4-Hydroxy-L-threonine synthase (EC 4.2.3.1), encoded by k141_50_136.
- 4-Hydroxy-L-threonine + ATP → ADP + H+ + O-Phospho-4-hydroxy-L-threonine in the cytosol. 4-Hydroxy-L-threonine kinase (EC 2.7.1), no gene assigned.
- Adenosyl cobinamide + ATP → Adenosyl cobinamide phosphate + ADP + H+ in the cytosol. Adenosyl cobinamide kinase (EC 2.7.1.156), encoded by k141_70_99.
- 2-Demethylmenaquinone 8 + S-Adenosyl-L-methionine → S-Adenosyl-L-homocysteine + H+ + Menaquinone 8 in the cytosol. S-adenosylmethione:2-demethylmenaquinone methyltransferase, encoded by k141_50_414.
- L-Aspartate + Menaquinone 8 → H+ + Iminoaspartate + Menaquinol 8 in the cytosol. L-aspartate oxidase, encoded by k141_36_15.
- Dihydroxyacetone phosphate + Iminoaspartate → 2 H2O + Phosphate + Quinolinate in the cytosol. Quinolinate synthase (EC 2.5.1.72), encoded by k141_36_38.
- 2 H+ + 5-Phospho-alpha-D-ribose 1-diphosphate + Quinolinate → CO2 + Nicotinate D-ribonucleotide + Diphosphate in the cytosol. Nicotinate-nucleotide diphosphorylase (carboxylating) (EC 2.4.2.19), encoded by k141_43_41.
- 5-amino-1-(5-phospho-D-ribosyl)imidazole + H2O + NAD+ → 4-Amino-2-methyl-5-phosphomethylpyrimidine + 2 Formate + 3 H+ + NADH in the cytosol. 4-amino-2-methyl-5-phosphomethylpyrimidine synthetase, encoded by k141_70_36.
- 4-Amino-2-methyl-5-phosphomethylpyrimidine + ATP → 2-Methyl-4-amino-5-hydroxymethylpyrimidine diphosphate + ADP in the cytosol. Phosphomethylpyrimidine kinase (EC 2.7.4.7), encoded by k141_10_20 or k141_63_283.
- L-Aspartate + H+ → Beta-Alanine + CO2 in the cytosol. Aspartate 1-decarboxylase (EC 4.1.1.11, 4.1.1.15), encoded by k141_38_197 or k141_48_99.
- Beta-Alanine + ATP + (R)-Pantoate → AMP + H+ + (R)-Pantothenate + Diphosphate in the cytosol. Pantothenate synthase (EC 6.3.2.1), encoded by k141_48_100.
- ATP + (R)-Pantothenate → D-4'-Phosphopantothenate + ADP + H+ in the cytosol. Pantothenate kinase (EC 2.7.1.33), no gene assigned.
- D-4'-Phosphopantothenate + CTP + L-Cysteine → N-((R)-4-Phosphopantothenoyl)-L-cysteine + CMP + H+ + Diphosphate in the cytosol. Phosphopantothenate-cysteine ligase (EC 6.3.2.5), encoded by k141_49_100.
- N-((R)-4-Phosphopantothenoyl)-L-cysteine + H+ → CO2 + Pantetheine 4'-phosphate in the cytosol. Phosphopantothenoylcysteine decarboxylase (EC 4.1.1.36), encoded by k141_49_100.
- ATP + H+ + Pantetheine 4'-phosphate → Dephospho-CoA + Diphosphate in the cytosol. Pantetheine-phosphate adenylyltransferase (EC 2.7.7.3), encoded by k141_36_77.
- ATP + Dephospho-CoA → ADP + CoA + H+ in the cytosol. Dephospho-CoA kinase (EC 2.7.1.24), encoded by k141_25_356.
- L-Aspartate + Ubiquinone-8 → H+ + Iminoaspartate + Ubiquinol-8 in the cytosol. L-aspartate oxidase, encoded by k141_36_15.
- L-Aspartate + Fumarate → H+ + Iminoaspartate + Succinate in the cytosol. L-aspartate oxidase (EC 1.5.99), encoded by k141_36_15.
- L-Aspartate + O2 → Hydrogen peroxide + H+ + Iminoaspartate in the cytosol. L-aspartate oxidase (EC 1.4.3.16), encoded by k141_36_15.
- ATP + CoA + Pimelate → AMP + Pimeloyl-CoA + Diphosphate in the cytosol. 6-carboxyhexanoate-CoA ligase (EC 6.2.1.14), no gene assigned.
- D-Ribulose 5-phosphate → 3,4-dihydroxy-2-butanone 4-phosphate + Formate in the cytosol. 3,4-Dihydroxy-2-butanone-4-phosphate synthase (EC 4.1.99.12), encoded by k141_39_84 or k141_50_120.
- 4-(1-D-Ribitylamino)-5-aminouracil + 3,4-dihydroxy-2-butanone 4-phosphate → 6,7-Dimethyl-8-(1-D-ribityl)lumazine + 2 H2O + Phosphate in the cytosol. Riboflavin synthase (EC 2.5.1.78, 2.5.1.9), encoded by k141_48_147 or k141_49_15 or (k141_48_147 and k141_49_15).
- 2 6,7-Dimethyl-8-(1-D-ribityl)lumazine → 4-(1-D-Ribitylamino)-5-aminouracil + Riboflavin C17H20N4O6 in the cytosol. Riboflavin synthase (EC 2.5.1.9), encoded by k141_48_147 or k141_49_15 or (k141_48_147 and k141_49_15).
- ATP + Riboflavin C17H20N4O6 → ADP + FMN C17H19N4O9P + H+ in the cytosol. Riboflavin kinase (EC 2.7.1.26), encoded by k141_45_12.
- ATP + FMN C17H19N4O9P + H+ → FAD + Diphosphate in the cytosol. FMN adenylyltransferase (EC 2.7.7.2), encoded by k141_45_12.
- FMN C17H19N4O9P + H+ + NADPH → Reduced FMN + NADP+ in the cytosol. FMN reductase (EC 1.5.1.-, 1.5.1.38, 1.5.1.39), encoded by k141_17_94 or k141_64_43.
- ATP + 1-deoxy-D-xylulose → ADP + 1-deoxy-D-xylulose 5-phosphate + H+ in the cytosol. 1-Deoxy-D-xylulose kinase (EC 2.7.1), encoded by k141_10_22.
- D-Erythrose 4-phosphate + H2O + NAD+ ⇌ 4-Phospho-D-erythronate + 2 H+ + NADH in the cytosol. Erythrose 4-phosphate dehydrogenase (EC 1.2.1.72), encoded by k141_48_137.
- 4-Phospho-D-erythronate + NAD+ ⇌ H+ + NADH + 2-Oxo-3-hydroxy-4-phosphobutanoate in the cytosol. Erythronate 4-phosphate (4per) dehydrogenase (EC 1.1.1.290), encoded by k141_18_58 or k141_43_51.
- ATP + GDP → AMP + H+ + Guanosine 3',5'-bis(diphosphate) in the cytosol. GDP diphosphokinase (EC 2.7.6.5), encoded by k141_25_126 or k141_50_276.
- H2O + Guanosine 3',5'-bis(diphosphate) → GDP + Diphosphate in the cytosol. Guanosine-3',5'-bis(diphosphate) 3'-diphosphatase (EC 3.1.7.2), encoded by k141_48_62 or k141_50_276.
- Oxidized glutathione + H+ + NADPH ⇌ 2 Reduced glutathione + NADP+ in the cytosol. Glutathione oxidoreductase (EC 1.8.1.7), encoded by k141_43_21 or k141_50_99.
- Reduced glutathione + H2O → Cys Gly + L-Glutamate in the periplasm. Glutathione hydralase (periplasmic) (EC 3.4.19.13), no gene assigned.
- GTP + H2O → 2-Amino-4-hydroxy-6-(erythro-1,2,3-trihydroxypropyl)dihydropteridine triphosphate + Formate + H+ in the cytosol. GTP cyclohydrolase I (EC 3.5.4.16), encoded by k141_8_15.
- 2-Amino-4-hydroxy-6-(erythro-1,2,3-trihydroxypropyl)dihydropteridine triphosphate + H2O → Dihydroneopterin monophosphate + H+ + Diphosphate in the cytosol. Dihydroneopterin triphosphate pyrophosphatase (EC 3.6.1.67), encoded by k141_49_152 or k141_64_77 or k141_65_96.
- Dihydroneopterin monophosphate + H2O → Dihydroneopterin + Phosphate in the cytosol. Dihydroneopterin monophosphate dephosphorylase (EC 3.6.1.-), encoded by k141_22_8 or k141_64_77 or k141_65_96.
- Dihydroneopterin ⇌ 6-hydroxymethyl dihydropterin + Glycolaldehyde in the cytosol. Dihydroneopterin aldolase reversible (EC 4.1.2.25), encoded by k141_49_321 or k141_63_63.
- 6-hydroxymethyl dihydropterin + ATP → 6-hydroxymethyl-dihydropterin pyrophosphate + AMP + H+ in the cytosol. 6-hydroxymethyl-dihydropterin pyrophosphokinase (EC 2.7.6.3), encoded by k141_38_200 or k141_41_20.
- GTP + 3 H2O → 2,5-Diamino-6-(ribosylamino)-4-(3H)-pyrimidinone 5'-phosphate + Formate + 2 H+ + Diphosphate in the cytosol. GTP cyclohydrolase II (25drapp) (EC 3.5.4.25), encoded by k141_50_120.
- 2,5-Diamino-6-(ribosylamino)-4-(3H)-pyrimidinone 5'-phosphate + H2O + H+ → 5-Amino-6-(5'-phosphoribosylamino)uracil + Ammonium in the cytosol. Diaminohydroxyphosphoribosylaminopryrimidine deaminase (25drapp) (EC 3.5.4.26), encoded by k141_50_48.
- 5-Amino-6-(5'-phosphoribosylamino)uracil + H+ + NADPH → 5-Amino-6-(5'-phosphoribitylamino)uracil + NADP+ in the cytosol. 5-amino-6-(5-phosphoribosylamino)uracil reductase (EC 1.1.1.193), encoded by k141_50_48.
- 5-Amino-6-(5'-phosphoribitylamino)uracil + H2O → 4-(1-D-Ribitylamino)-5-aminouracil + Phosphate in the cytosol. Pyrimidine phosphatase (EC 3.1.3.-, 3.1.3.104), encoded by k141_48_114 or (k141_48_147 and k141_49_15).
- ATP + GTP → AMP + Guanosine 3'-diphosphate 5'-triphosphate + H+ in the cytosol. GTP diphosphokinase (EC 2.7.6.5), encoded by k141_25_126 or k141_50_276.
- Guanosine 3'-diphosphate 5'-triphosphate + H2O → GTP + Diphosphate in the cytosol. Guanosine 3'-diphosphate 5'-triphosphate 3'-diphosphatase (EC 3.1.7.2), encoded by k141_48_62 or k141_50_276.
- 4-Methyl-5-(2-hydroxyethyl)-thiazole + ATP → 4-Methyl-5-(2-phosphoethyl)-thiazole + ADP + H+ in the cytosol. Hydroxyethylthiazole kinase (EC 2.7.1.50), encoded by k141_63_22 or k141_70_38 or k141_8_6.
- 4-Amino-5-hydroxymethyl-2-methylpyrimidine + ATP → 4-Amino-2-methyl-5-phosphomethylpyrimidine + ADP + H+ in the cytosol. Hydroxymethylpyrimidine kinase (ATP) (EC 2.7.1.49), encoded by k141_10_20.
- Chorismate ⇌ Isochorismate in the cytosol. Isochorismate synthase (EC 5.4.4.2), encoded by k141_25_253 or k141_25_254.
- ATP + Lipoate + H+ → Lipoyl-AMP + Diphosphate in the cytosol. Lipoate-ATP adenylate transferase (EC 2.7.7.63, 6.3.1.20), encoded by k141_62_67.
- Lipoyl-AMP → AMP + Lipoate (protein bound) in the cytosol. Lipoyl-adenylate protein ligase, encoded by k141_62_67.
- 3-Methyl-2-oxobutanoate + H2O + 5,10-Methylenetetrahydrofolate → 2-Dehydropantoate + 5,6,7,8-Tetrahydrofolate in the cytosol. 3-methyl-2-oxobutanoate hydroxymethyltransferase (EC 2.1.2.11), encoded by k141_25_130.
- 2-Dehydropantoate + H+ + NADPH → NADP+ + (R)-Pantoate in the cytosol. 2-dehydropantoate 2-reductase (EC 1.1.1.169), encoded by k141_63_134.
- H2O + NAD+ → AMP + 2 H+ + NMN in the cytosol. NAD diphosphatase (EC 3.6.1.22, 3.6.1.9), encoded by k141_10_25 or k141_43_23 or k141_70_135.
- ATP + H+ + NMN → NAD+ + Diphosphate in the cytosol. Nicotinamide-nucleotide adenylyltransferase (EC 2.7.7.1, 2.7.7.18), encoded by k141_63_181.
- H2O + NMN → Ammonium + Nicotinate D-ribonucleotide in the cytosol. Nicotinamide-nucleotide amidase (EC 3.5.1.42), encoded by k141_70_107.
- ATP + NAD+ → ADP + H+ + NADP+ in the cytosol. NAD kinase (EC 2.7.1.23), encoded by k141_8_1.
- H2O + NAD+ → ADPribose + H+ + Nicotinamide in the cytosol. NAD nucleosidase (EC 3.2.2.5, 3.2.2.6, 3.5.1.-), no gene assigned.
- ATP + Deamino-NAD+ + Ammonium → AMP + H+ + NAD+ + Diphosphate in the cytosol. NAD synthase (nh3) (EC 6.3.1.5, 6.3.5.1), encoded by k141_49_258.
- ATP + H2O + Nicotinate + 5-Phospho-alpha-D-ribose 1-diphosphate → ADP + Nicotinate D-ribonucleotide + Phosphate + Diphosphate in the cytosol. Nicotinic acid mononucleotide pyrophosphorylase (EC 6.3.4.21), encoded by k141_63_340.
- ATP + N Ribosylnicotinamide → ADP + H+ + NMN in the cytosol. Ribosylnicotinamide kinase (EC 2.7.1.22), no gene assigned.
- H+ + L-Threonine O-3-phosphate → D-1-Aminopropan-2-ol O-phosphate + CO2 in the cytosol. L threonine phosphate decarboxylase (EC 4.1.1.81), encoded by k141_53_6 or k141_70_94.
- S-Adenosyl-L-methionine + NADPH + L-Tyrosine → P-Cresol + 5'-Deoxyadenosine + Dehydroglycine + H+ + L-Methionine + NADP+ in the cytosol. Tyrosine lyase (EC 4.1.99.19), encoded by k141_70_37.
- 2 [4Fe-4S] iron-sulfur cluster + Hydrogen peroxide + 2 H+ → 2 [3Fe-4S] damaged iron-sulfur cluster + 2 Iron (Fe3+) + 2 H2O in the cytosol. Iron-sulfur cluster damage (peroxide, spontaneous), spontaneous (no gene).
- [3Fe-4S] damaged iron-sulfur cluster + Fe2+ → [4Fe-4S] iron-sulfur cluster in the cytosol. Iron-sulfur cluster repair, encoded by k141_63_357.

Genes: k141_50_136, k141_10_2, k141_17_79, k141_17_80, k141_70_99, k141_25_90, k141_62_52, k141_50_414, k141_70_36, k141_19_211, k141_49_109, k141_62_51, k141_70_160, k141_50_48, k141_38_197, k141_48_99, k141_36_15, k141_17_12, k141_19_127, k141_63_45, k141_19_167, k141_39_84, k141_50_120, k141_62_49, k141_5_26, k141_63_156, k141_63_157, k141_49_95, k141_63_179, k141_25_251, k141_25_255, k141_49_321, k141_63_63, k141_38_200, k141_28_17, k141_63_147, k141_48_67, k141_63_144, k141_22_8, k141_64_77, k141_65_96, k141_49_152, k141_25_356, k141_63_134, k141_63_190, k141_30_112, k141_50_375, k141_10_22, k141_48_137, k141_25_78, k141_63_357, k141_45_12, k141_17_94, k141_64_43, k141_55_10, k141_25_126, k141_50_276, k141_48_62, k141_30_73, k141_49_22, k141_50_46, k141_43_21, k141_50_99, k141_8_15, k141_63_22, k141_70_38, k141_8_6, k141_10_20, k141_41_20, k141_25_253, k141_25_254, k141_62_67, k141_45_31, k141_54_120, k141_8_7, k141_25_130, k141_10_25, k141_43_23, k141_70_135, k141_8_1, k141_49_258, k141_63_340, k141_63_181, k141_70_107, k141_43_41, k141_19_253, k141_48_100, k141_43_56, k141_48_32, k141_8_2, k141_18_36, k141_18_58, k141_43_51, k141_48_114, k141_48_147, k141_49_15, k141_63_283, k141_49_100, k141_50_49, k141_36_77, k141_36_38, k141_70_47, k141_23_50, k141_43_77, k141_36_39, k141_53_6, k141_70_94, k141_38_33, k141_70_33, k141_70_37, k141_70_34, k141_70_39, k141_58_5